bin25.fa_assembly.RAST.mdl (vicru93/Community-scale-metabolic-modelling-in-AD): genome-scale metabolic model of an organism or community that the file does not name
File bin25.fa_assembly.RAST.mdl.xml in the GitHub repository vicru93/Community-scale-metabolic-modelling-in-AD.

The model has 885 reactions, 948 metabolites and 925 genes. Metabolites by compartment: cytosol 866, extracellular space 82.
The model file names no subsystems; reactions are grouped by the subsystem or pathway that their identifiers have in BiGG, VMH, KEGG or MetaCyc, so a group may be only a fragment of its pathway.

Subsystems (reactions, genes):
- Reactions with no subsystem: 110, 278
- Exchange and demand reactions: 84, 0
- Glycerophospholipid metabolism: 74, 10
- Transport: 41, 13
- Purine metabolism: 37, 43
- Fatty acid biosynthesis: 33, 22
- Pyrimidine metabolism: 26, 35
- Galactose metabolism: 18, 52
- Lysine biosynthesis: 15, 19
- Terpenoid backbone biosynthesis: 15, 14
- Glycine, serine and threonine metabolism: 15, 27
- Porphyrin and chlorophyll metabolism: 15, 2
- Valine, leucine and isoleucine biosynthesis: 14, 28
- Glycolysis / Gluconeogenesis: 13, 36
- Alanine, aspartate and glutamate metabolism: 13, 45
- Arginine and proline metabolism: 12, 12
- Histidine metabolism: 12, 16
- Lipopolysaccharide biosynthesis: 12, 9
- Cysteine and methionine metabolism: 10, 22
- Pantothenate and CoA biosynthesis: 10, 9
- Nicotinate and nicotinamide metabolism: 10, 21
- Ubiquinone and other terpenoid-quinone biosynthesis: 10, 6
- Pentose and glucuronate interconversions: 9, 12
- Folate biosynthesis: 9, 12
- Transport, extracellular: 9, 6
- Peptidoglycan biosynthesis: 8, 15
- Starch and sucrose metabolism: 8, 41
- Citrate cycle (TCA cycle): 8, 16
- Methane metabolism: 8, 14
- Alternate Carbon Metabolism: 8, 34
- Inorganic Ion Transport and Metabolism: 8, 7
- Cell Envelope Biosynthesis: 8, 6
- Transport, Inner Membrane: 8, 8
- Pentose phosphate pathway: 8, 17
- Amino sugar and nucleotide sugar metabolism: 8, 11
- Fatty acid elongation: 7, 1
- Valine, leucine and isoleucine degradation: 7, 6
- Propanoate metabolism: 7, 13
- Riboflavin metabolism: 7, 7
- Cofactor and Prosthetic Group Biosynthesis: 7, 4
- One carbon pool by folate: 6, 14
- Vitamin B6 metabolism: 6, 10
- Pyruvate metabolism: 6, 10
- biotin biosynthesis I: 6, 5
- Transport, Outer Membrane Porin: 5, 2
- Fructose and mannose metabolism: 4, 8
- Streptomycin biosynthesis: 4, 24
- superpathway of chorismate metabolism: 4, 1
- Nitrogen metabolism: 4, 10
- Murein Recycling: 4, 2
- Thiamine metabolism: 4, 4
- Carotenoid biosynthesis: 3, 2
- Glyoxylate and dicarboxylate metabolism: 3, 7
- D-Alanine metabolism: 3, 5
- Glutathione metabolism: 3, 3
- Glycerolipid metabolism: 3, 7
- Oxidative Phosphorylation: 3, 10
- Amino Acid Metabolism: 2, 2
- Cysteine Metabolism: 2, 6
- Taurine and hypotaurine metabolism: 2, 4
- Inositol phosphate metabolism: 2, 2
- Phenylalanine metabolism: 2, 11
- Carbon fixation in photosynthetic organisms: 2, 4
- Phenylalanine, tyrosine and tryptophan biosynthesis: 2, 2
- Butanoate metabolism: 2, 16
- beta-Alanine metabolism: 2, 4
- long-chain fatty acid activation: 2, 14
- D-Glutamine and D-glutamate metabolism: 2, 2
- molybdenum cofactor biosynthesis: 2, 4
- Transport, Mitochondrial: 2, 0
- 2-deoxy-D-glucose 6-phosphate degradation: 1, 1
- Fatty Acid Degradation: 1, 1
- Selenoamino acid metabolism: 1, 4
- Steroid hormone biosynthesis: 1, 2
- L-lysine biosynthesis I: 1, 4
- Peptidoglycan Metabolism: 1, 4
- superoxide radicals degradation: 1, 2
- Respiration: 1, 4
- Oxidoreduction of electron transfer metabolites: 1, 2
- rubber biosynthesis: 1, 2
- glycerol degradation V: 1, 1
- heterolactic fermentation: 1, 2
- Tyrosine metabolism: 1, 4
- Citric Acid Cycle: 1, 3
- acetoin degradation: 1, 1
- Sulfur metabolism: 1, 2
- enterobacterial common antigen biosynthesis: 1, 2
- Caprolactam degradation: 1, 2
- Aminobenzoate degradation: 1, 3
- 9-decynoate biosynthesis: 1, 2
- Cofactor and Prosthetic Group Metabolism: 1, 4
- sedoheptulose bisphosphate bypass: 1, 8
- pentose phosphate pathway (oxidative branch) I: 1, 4
- Fatty acid activation: 1, 14
- methanogenesis from H2 and CO2: 1, 4
- coenzyme B/coenzyme M regeneration III (coenzyme F420-dependent): 1, 2
- bis(tungstenpterin) cofactor biosynthesis: 1, 2
- ATP biosynthesis: 1, 12
- methylerythritol phosphate pathway I: 1, 2
- superpathway of menaquinol-8 biosynthesis II: 1, 2
- superpathway of fucose and rhamnose degradation: 1, 2
- thioredoxin pathway: 1, 4
- autoinducer AI-2 degradation: 1, 2
- glycogen degradation I: 1, 2
- thiazole component of thiamine diphosphate biosynthesis I: 1, 4
- Lysine degradation: 1, 0
- Tryptophan metabolism: 1, 0
- Nucleotide Salvage Pathway: 1, 0
- aminopropanol phosphate biosynthesis II: 1, 0
- Transport, Vacuolar: 1, 0
- L-lysine degradation VII: 1, 0
- Transport, Nuclear: 1, 0
- superpathway of (Kdo)2-lipid A biosynthesis: 1, 0
- iron reduction and absorption: 1, 0
- Teichoic acid biosynthesis: 1, 0
- Synthesis and degradation of ketone bodies: 1, 0
- Fatty Acid Metabolism: 1, 0

Biomass reaction GramNegativeBiomass: 0.0121667 DNA + 0.544167 Protein + 0.191167 mRNA + 0.00160004 CoA + 0.00160004 ACP + 0.00160004 NAD + 0.00160004 NADP + 0.00160004 K+ + 0.00160004 Mg + 0.00160004 fe3 + 0.00160004 Ca2+ + 0.00160004 Cl- + 0.00160004 Co2+ + 0.00160004 Cu2+ + 0.00160004 FAD + 0.00160004 Fe2+ + 0.00160004 Mn2+ + 0.00160004 Sulfate + 0.00160004 Zn2+ + 0.00160004 Pyridoxal phosphate + 0.00160004 Riboflavin + 0.00160004 S-Adenosyl-L-methionine + 0.00160004 10-Formyltetrahydrofolate + 0.00160004 Tetrahydrofolate + 0.00160004 5-Methyltetrahydrofolate + 0.00160004 GSH + 0.00160004 Heme + 0.00160004 Siroheme + 0.00160004 Spermidine + 0.00160004 Putrescine + 0.00160004 TPP + 0.00160004 Ubiquinone-8 + 0.00160004 2-Demethylmenaquinone 8 + 0.00160004 Menaquinone 8 + 0.00160004 Calomide + 0.0248035 Stearoylcardiolipin (B. subtilis) + 0.0248035 Phosphatidylglycerol dioctadecanoyl + 0.0248035 phosphatidylethanolamine dioctadecanoyl + 0.0320793 Lauroyl-KDO2-lipid IV(A) + 0.0320793 Bactoprenyl diphosphate + 0.0320793 Peptidoglycan polymer (n subunits) + 40 ATP + 40 H2O => 0.00160004 apo-ACP + 39.9984 Phosphate + 0.00160004 Dimethylbenzimidazole + 0.00160004 Cobinamide + 0.0320793 Peptidoglycan polymer (n-1 subunits) + 40 ADP + 40 H+ + Biomass